blankName (saracardoso/Metabolic_Models): Tyrosine metabolism
Organism: Homo sapiens
53 reactions and 40 genes.

- H+ + phenylalanine => CO2 + phenethylamine in the cytosol. MAR04681 (EC 4.1.1.28), encoded by DDC. KEGG R00699; MetaNetX MNXR102650. Closed in the default model.
- H2O + O2 + phenethylamine => H+ + H2O2 + NH3 + phenylacetaldehyde in the cytosol. MAR04682 (EC 1.4.3.4, 1.4.3.21), encoded by AOC1 or MAOB or AOC3 or AOC2 or MAOA. KEGG R02613; MetaNetX MNXR102461. Closed in the default model.
- H2O + NAD+ + phenylacetaldehyde => 2 H+ + NADH + phenylacetate in the cytosol. MAR04683 (EC 1.2.1.5, 1.2.1.39), encoded by ALDH3B1 or ALDH3A1 or ALDH3B2 or ALDH1A3. PMID 15230339. KEGG R02536; MetaNetX MNXR95743. Closed in the default model.
- 2 H+ + NADPH + phenylacetate => H2O + NADP+ + phenylacetaldehyde in the cytosol. MAR04686 (EC 1.2.1.5), encoded by ALDH3B1 or ALDH3A1 or ALDH3B2 or ALDH1A3. PMID 17379813, 18621017. KEGG R02537; MetaNetX MNXR95742. Closed in the default model.
- H+ + NADPH + O2 + phenethylamine => H2O + NADP+ + tyramine in the cytosol. Formation of Tyraminium, no gene assigned. PMID 23683503. Closed in the default model.
- PAPS + tyramine => H+ + PAP + tyramine-O-sulfate in the cytosol. MAR08535 (EC 2.8.2.1), encoded by SULT1A1 or SULT1A2 or SULT1A4 or SULT1A3. MetaNetX MNXR104984. Closed in the default model.
- H+ + NADPH + O2 + tyramine => dopamine + H2O + NADP+ in the cytosol. Formation of Dopamine, no gene assigned. PMID 23683503. Closed in the default model.
- dopamine + PAPS => dopamine-3-O-sulfate + H+ + PAP in the cytosol. MAR07689 (EC 2.8.2.1), encoded by SULT1A1 or SULT1A2 or SULT1A4 or SULT1A3. MetaNetX MNXR97755.
- dopamine + PAPS => H+ + PAP + Dopamine 4-O-Sulphate in the cytosol. Dopamine 4-O-Sulfotransferase (EC 2.8.2.1), encoded by SULT1A1 or SULT1A3. PMID 23683503.
- dopamine + UDP-glucuronate => H+ + UDP + Dopamine-4-O-Glucuronide in the cytosol. Dopamine 4-O-Glucuronidation (EC 2.4.1.17), encoded by (CHPF and CHSY1) or CSGALNACT1 or CSGALNACT2 or CHSY3. PMID 19116261.
- dopamine + UDP-glucuronate => H+ + UDP + Dopamine-3-O-Glucuronide in the cytosol. Dopamine 3-O-Glucuronidation (EC 2.4.1.17), encoded by (CHPF and CHSY1) or CSGALNACT1 or CSGALNACT2 or CHSY3. PMID 23683503.
- 2 dopamine + O2 => 2 dopamine-O-quinone + 2 H2O in the cytosol. Tyrosinase: Dopamine Oxidation (EC 1.14.18.1), encoded by TYR. PMID 10563835.
- cysteine + dopamine-O-quinone => 5-S-Cysteinyldopamine in the cytosol. Dopamine-O-Quinone Cysteine Addition, no gene assigned. PMID 9952424. Closed in the default model.
- homogentisate + NADPH + O2 => CO2 + gentisate aldehyde + H2O + NADP+ in the cytosol. MAR04702 (EC 4.1.1.-), no gene assigned. KEGG R02518; MetaNetX MNXR107561.
- gentisate aldehyde + H2O + NAD+ => 2,5-dihydroxybenzoate + 2 H+ + NADH in the cytosol. MAR04703 (EC 1.2.1.29), encoded by AOX1. PMID 11569919, 16143537. KEGG R02655; MetaNetX MNXR105348. Closed in the default model.
- gentisate aldehyde + H2O + O2 => 2,5-dihydroxybenzoate + H+ + H2O2 in the cytosol. MAR04704 (EC 1.2.3.1), encoded by AOX1. PMID 11569919, 16143537. KEGG R02657; MetaNetX MNXR105349.
- H+ + NADPH + O2 => H2O2 + NADP+ in the cytosol. MAR07701 (EC 1.11.1.-, 1.6.3.1), encoded by DUOX1 or DUOX2. Rhea 11261, 11260; KEGG R07172; MetaNetX MNXR100492. Closed in the default model.
- noradrenaline + PAPS => H+ + norepinephrine sulfate + PAP in the cytosol. MAR08094, encoded by SULT1A3. MetaNetX MNXR102016.
- H2O + methylamine + O2 => formaldehyde + H+ + H2O2 + NH3 in the cytosol. MAR08529 (EC 1.4.3.6, 1.4.3.21, 1.4.3.22), encoded by AOC1 or AOC3 or AOC2. KEGG R06154; MetaNetX MNXR101406.
- formaldehyde + GSH <=> hydroxymethylglutathione in the cytosol. MAR03935 (EC 4.4.1.22), encoded by HMGCL. KEGG R06982; MetaNetX MNXR105462, MNXR99239.
- formaldehyde + GSH + NAD+ <=> formylglutathione + H+ + NADH in the cytosol. MAR08530 (EC 1.1.1.1), encoded by ADHFE1 or ADH6 or ADH1A or ADH7 or ADH1B or ADH5 or ADH4 or ADH1C. MetaNetX MNXR99238.
- PAPS + triiodothyronine => 3,5,3-triiodothyronine-4-sulfate + H+ + PAP in the cytosol. MAR08534 (EC 2.8.2.1), encoded by SULT1A1 or SULT1A2 or SULT1A4 or SULT1A3. MetaNetX MNXR104937. Closed in the default model.
- O2 + tetrahydrobiopterin + tyrosine => 4alpha-hydroxytetrahydrobiopterin + L-dopa in the cytosol. MAR08537 (EC 1.14.16.2), encoded by TH. KEGG R07212; MetaNetX MNXR104986. Closed in the default model.
- 2 L-dopa + O2 => 2 H2O + 2 L-dopaquinone in the cytosol. MAR08542 (EC 1.14.18.1), encoded by TYR. Rhea 34288, 34287; KEGG R00045; MetaNetX MNXR104992.
- O2 + 2 tyrosine => 2 L-dopa in the cytosol. MAR08541 (EC 1.14.18.1), encoded by TYR. KEGG R00031; MetaNetX MNXR104991. Closed in the default model.
- H2O + methylamine + O2 => formaldehyde + H2O2 + NH4+ in the cytosol. Methylamine Oxidase (EC 1.4.3.6), encoded by AOC1 or AOC3 or AOC2. PMID 11136547, 14715500, 9131641. Rhea 59421, 59420; MetaNetX MNXR101406. Closed in the default model.
- acetyl-CoA + tyrosine => CoA + H+ + N-Acetyl-Tyrosine in the mitochondria. Acetylation of Tyrosine (EC 2.3.1.1), no gene assigned. PMID 7705801, 2507878, 11005799. Closed in the default model.
- fumarylacetoacetate + H+ + NADH => NAD+ + Succinyl-Acetoacetate in the cytosol. Alternative Route for Formation of Succinylacetone, from Fumarylacetoacetate, no gene assigned. PMID 270706, 8790725, 12052898, 16448836, 7246125, 8776026.
- H+ + Succinyl-Acetoacetate => CO2 + Succinylacetone in the cytosol. Alternative Route for Formation of Succinylacetone, from Succinyl-Acetoacetate, no gene assigned. PMID 270706, 8790725, 12052898, 16448836, 7246125, 8776026.
- 4-maleylacetoacetate + H+ + NADH => NAD+ + Succinyl-Acetoacetate in the cytosol. Alternative Route for Formation of Succinylacetone, from Maleylacetoacetate, no gene assigned. PMID 270706, 8790725, 12052898, 16448836, 7246125, 8776026. Closed in the default model.
- 3-O-methyldopa + AKG => glutamate + Vanilpyruvic Acid in the cytosol. Formation of Vanilpyruvic Acid from Vanilalanine (EC 2.6.1.2), encoded by GPT2 or GPT. Closed in the default model.
- H+ + NADH + Vanilpyruvic Acid => NAD+ + Vanil-Lactate in the cytosol. Formation of Vanil-Lactate, no gene assigned. Closed in the default model.
- acetyl-CoA + 3-O-methyldopa => CoA + H+ + N-Acetylvanilalanine in the mitochondria. Acetylation of 3-Methoxy-Tyrosine, no gene assigned. Closed in the default model.
- 3,4-dihydroxyphenylacetaldehyde + H+ + NADPH => NADP+ + 3,4-Dihydroxyphenylethanol in the cytosol. 3, 4-Dihydroxyphenylethanol:NADP+ Reductase (EC 1.1.1.2), encoded by AKR1A1. PMID 10797558.
- H2O + 5-S-glutathionyl-L-dopa => glutamate + 5-S-Cysteinylglycine Dopa in the extracellular. Gamma-Glutamyltransferase (EC 2.3.2.2), encoded by GGT5. PMID 9195564. Closed in the default model.
- H2O + 5-S-Cysteinylglycine Dopa => glycine + 5-S-cysteinyldopa in the extracellular. Cysteinylglycine Dipeptidase, no gene assigned. PMID 9195564. Closed in the default model.
- H2O + NAD+ + phenylacetaldehyde => 2 H+ + NADH + phenylacetate in the mitochondria. MAR04685 (EC 1.2.1.5, 1.2.1.39), encoded by ALDH3B1 or ALDH3A1 or ALDH3B2 or ALDH1A3. PMID 15230339. KEGG R02536; MetaNetX MNXR95743. Closed in the default model.
- 2 H+ + NADPH + phenylacetate => H2O + NADP+ + phenylacetaldehyde in the mitochondria. MAR04687 (EC 1.2.1.5), encoded by ALDH3B1 or ALDH3A1 or ALDH3B2 or ALDH1A3. PMID 17379813, 18621017. KEGG R02537; MetaNetX MNXR95742. Closed in the default model.
- 2 H+ + H2O2 + 2 iodide => 2 H2O + iodine in the cytosol. MAR06988 (EC 1.11.1.8), encoded by TPO. KEGG R02810; MetaNetX MNXR104857.
- 3-iodo-L-tyrosine + iodine => 3,5-diiodo-L-tyrosine + H+ + iodide in the cytosol. MAR08543 (EC 1.11.1.8), encoded by TPO. MetaNetX MNXR100792.
- iodine + tyrosine => 3-iodo-L-tyrosine + H+ + iodide in the cytosol. MAR08544 (EC 1.11.1.8), encoded by TPO. MetaNetX MNXR100795.
- 2 2-carboxy-2,3-dihydro-5,6-dihydroxyindole + O2 => 2 H2O + 2 L-dopachrome in the cytosol. MAR08533 (EC 1.14.18.1), encoded by TYR. MetaNetX MNXR97753. Closed in the default model.
- H+ + L-dopachrome => CO2 + 5,6-dihydroxyindole in the cytosol. MAR09733, no gene assigned. KEGG R03674; MetaNetX MNXR108330. Closed in the default model.
- O2 + 2 5,6-dihydroxyindole => 2 H2O + 2 indole-5,6-quinone in the cytosol. MAR09734 (EC 1.14.18.1), encoded by TYR. Rhea 33516, 33515; KEGG R04884; MetaNetX MNXR109190. Closed in the default model.
- 5,6-dihydroxyindole-2-carboxylate + O2 + indole-5,6-quinone => H2O + eumelanin in the cytosol. MAR08540, no gene assigned. MetaNetX MNXR104987. Closed in the default model.
- H+ + L-dopachrome + NADH => 2-carboxy-2,3-dihydro-5,6-dihydroxyindole + NAD+ in the cytosol. RE3198C, no gene assigned. PMID 11744399. MetaNetX MNXR103828. Closed in the default model.
- H+ + L-dopachrome => CO2 + dopaminochrome in the cytosol. L-Dopachrome Decarboxylation, no gene assigned. PMID 23683503. Closed in the default model.
- 2,3-Dihydro-1H-Indole-5,6-Dione <=> dopaminochrome in the cytosol. 2, 3-Dihydro-1H-Indole-5, 6-Dione Tautomerization, no gene assigned.
- 2 dopaminochrome + O2 => 2 H2O + 2 indole-5,6-quinone in the cytosol. Tyrosinase: 5, 6-Dihydroxyindole Oxygen Oxidoreductase (EC 1.14.18.1), encoded by TYR. PMID 24548101. Closed in the default model.
- leukoaminochrome + O2 => H2O2 + 2,3-Dihydro-1H-Indole-5,6-Dione in the cytosol. Leukoaminochrome Autoxidation, no gene assigned. PMID 22966478.
- H+ + NADPH + 2,3-Dihydro-1H-Indole-5,6-Dione => leukoaminochrome + NADP+ in the cytosol. Dt-Diaphorase: NADP Quinone Oxireductase, encoded by NQO1. PMID 22966478. Closed in the default model.
- H+ + NADH + 2,3-Dihydro-1H-Indole-5,6-Dione => leukoaminochrome + NAD+ in the cytosol. Dt-Diaphorase: NAD Quinone Oxireductase, encoded by NQO1. PMID 22966478. Closed in the default model.
- GSH + 2,3-Dihydro-1H-Indole-5,6-Dione => 4-S-Glutathionyl-5,6-Dihydroxyindoline in the cytosol. 2, 3-Dihydro-1H-Indole-5, 6-Dione Glutathione Conjugation (EC 2.5.1.18), encoded by GSTM2. PMID 24548101. Closed in the default model.

Genes: HMGCL, DDC, AOC1, MAOB, AOC3, AOC2, MAOA, ALDH3B1, ALDH3A1, ALDH3B2, ALDH1A3, AOX1, TPO, SULT1A1, SULT1A2, SULT1A4, SULT1A3, DUOX1, DUOX2, ADHFE1, ADH6, ADH1A, ADH7, ADH1B, ADH5, ADH4, ADH1C, TYR, TH, GPT2, GPT, CHPF, CHSY1, CSGALNACT1, CSGALNACT2, CHSY3, AKR1A1, GGT5, NQO1, GSTM2